2-deoxy-D-ribose degradation II in an organism or community that the file does not name
Subsystem of Mada106 (Talon-Jost/SynCom), a genome-scale metabolic model of an organism or community that the file does not name. It holds 3 reactions and 8 genes.

reaction | equation | compartment | EC | gene rule | PMID
Acetyl-CoA:acetyl-CoA C-acetyltransferase | 2 Acetyl-CoA ⇌ CoA + Acetoacetyl-CoA | cytosol | 2.3.1.16, 2.3.1.9 | gnl_DSMZ_unitig_0_quiver_consensus_106268_105099 or gnl_DSMZ_unitig_0_quiver_consensus_1413812_1412655 or gnl_DSMZ_unitig_0_quiver_consensus_1456255_1457439 or gnl_DSMZ_unitig_0_quiver_consensus_39862_41064 or gnl_DSMZ_unitig_0_quiver_consensus_507328_508515 | -
butanoyl-CoA:acetyl-CoA C-butanoyltransferase | Acetyl-CoA + Butyryl-CoA ⇌ CoA + 3-Oxohexanoyl-CoA | cytosol | 2.3.1.9, 2.3.1.16 | gnl_DSMZ_unitig_0_quiver_consensus_1456255_1457514 or gnl_DSMZ_unitig_0_quiver_consensus_2229361_2230407 | -
Acetoacetate:CoA ligase (AMP-forming) | ATP + CoA + Acetoacetate → PPi + H+ + AMP + Acetoacetyl-CoA | cytosol | 6.2.1.16 | gnl_DSMZ_unitig_0_quiver_consensus_2694344_2696239 | -

Genes: gnl_DSMZ_unitig_0_quiver_consensus_106268_105099, gnl_DSMZ_unitig_0_quiver_consensus_1413812_1412655, gnl_DSMZ_unitig_0_quiver_consensus_1456255_1457439, gnl_DSMZ_unitig_0_quiver_consensus_39862_41064, gnl_DSMZ_unitig_0_quiver_consensus_507328_508515, gnl_DSMZ_unitig_0_quiver_consensus_1456255_1457514, gnl_DSMZ_unitig_0_quiver_consensus_2229361_2230407, gnl_DSMZ_unitig_0_quiver_consensus_2694344_2696239